One subsystem of AGORA2 Escherichia coli P0299438 9, a genome-scale metabolic model of Escherichia coli P0299438 9, version 2.01: 6 reactions and 3 genes.

reaction | equation | compartment | EC | gene rule | PMID
carbamate hydro-lyase | Cyanate + H2O -> Carbamate | cytosol | 4.2.1.104 | ECP02994389_RS04405 | -
carbamate hydro-lyase | Carbamate + 2 H+ <-> CO2 + Ammonium | cytosol | 4.2.1.104 | ECP02994389_RS04405 | -
Cyanate C-N-lyase | Cyanate + H+ + Bicarbonate <-> Carbamate + CO2 | cytosol | - | ECP02994389_RS04405 | -
nitric oxide dioxygenase | NADH + 2 Nitric oxide + 2 O2 -> H+ + NAD+ + 2 Nitrate | cytosol | 1.14.12.17 | 1116044.3.2691_88.peg | -
nitric oxide dioxygenase | NADPH + 2 Nitric oxide + 2 O2 -> H+ + NADP+ + 2 Nitrate | cytosol | 1.14.12.17 | 1116044.3.2691_88.peg | -
Ureidoglycolate hydrolase | H2O + 2 H+ + (-)-Ureidoglycolate -> CO2 + glyoxylate + 2 Ammonium | cytosol | 3.5.3.19 | ECP02994389_RS02460 | -

Subsystem: Nitrogen metabolism